Reactions with no subsystem in Lactobacillus apis (part 2 of 2)
Subsystem of Lactobacillus apis strain R-53131 (Tjmoutinho/Lactobacillus), a genome-scale metabolic model of Lactobacillus apis. It holds 232 reactions and 174 genes.

110. Protein biosynthesis (rxn13782_c)
   => Protein biosynthesis  (cytosol)
   Genes: (303541_._4_._peg_._1428 or 303541_._4_._peg_._85) and 303541_._4_._peg_._1044 and 303541_._4_._peg_._111 and 303541_._4_._peg_._112 and 303541_._4_._peg_._1252 and 303541_._4_._peg_._1256 and 303541_._4_._peg_._1258 and 303541_._4_._peg_._1266 and 303541_._4_._peg_._128 and 303541_._4_._peg_._135 and 303541_._4_._peg_._1417 and 303541_._4_._peg_._1424 and 303541_._4_._peg_._1433 and 303541_._4_._peg_._1434 and 303541_._4_._peg_._15 and 303541_._4_._peg_._1555 and 303541_._4_._peg_._158 and 303541_._4_._peg_._161 and 303541_._4_._peg_._172 and 303541_._4_._peg_._22 and 303541_._4_._peg_._270 and 303541_._4_._peg_._271 and 303541_._4_._peg_._280 and 303541_._4_._peg_._286 and 303541_._4_._peg_._287 and 303541_._4_._peg_._314 and 303541_._4_._peg_._379 and 303541_._4_._peg_._393 and 303541_._4_._peg_._394 and 303541_._4_._peg_._423 and 303541_._4_._peg_._446 and 303541_._4_._peg_._451 and 303541_._4_._peg_._59 and 303541_._4_._peg_._65 and 303541_._4_._peg_._66 and 303541_._4_._peg_._676 and 303541_._4_._peg_._677 and 303541_._4_._peg_._678 and 303541_._4_._peg_._776 and 303541_._4_._peg_._777 and 303541_._4_._peg_._782 and 303541_._4_._peg_._784 and 303541_._4_._peg_._785 and 303541_._4_._peg_._786 and 303541_._4_._peg_._790 and 303541_._4_._peg_._791 and 303541_._4_._peg_._792 and 303541_._4_._peg_._793 and 303541_._4_._peg_._794 and 303541_._4_._peg_._795 and 303541_._4_._peg_._796 and 303541_._4_._peg_._797 and 303541_._4_._peg_._798 and 303541_._4_._peg_._799 and 303541_._4_._peg_._80 and 303541_._4_._peg_._800 and 303541_._4_._peg_._801 and 303541_._4_._peg_._802 and 303541_._4_._peg_._803 and 303541_._4_._peg_._804 and 303541_._4_._peg_._805 and 303541_._4_._peg_._806 and 303541_._4_._peg_._807 and 303541_._4_._peg_._808 and 303541_._4_._peg_._809 and 303541_._4_._peg_._81 and 303541_._4_._peg_._810 and 303541_._4_._peg_._812 and 303541_._4_._peg_._813 and 303541_._4_._peg_._821 and 303541_._4_._peg_._826 and 303541_._4_._peg_._840 and 303541_._4_._peg_._898 and 303541_._4_._peg_._902 and 303541_._4_._peg_._919

111. CDP-diacylglycerol synthetase (n-C16:1) (rxn08310_c), EC 2.7.7.41
   CTP + 1,2-dihexadec-9-enoyl-sn-glycerol 3-phosphate <=> PPi + H+ + CDP-1,2-dihexadec-9-enoylglycerol  (cytosol)
   Genes: 303541_._4_._peg_._192

112. rxn06752 (rxn06752_c), EC 3.2.1.18
   H2O + GM2 <=> Neu5Ac + GA2  (cytosol)
   Genes: 303541_._4_._peg_._1468 or 303541_._4_._peg_._491

113. rxn06394 (rxn06394_c), EC 3.2.1.18
   Neu5Ac + LacCer <=> H2O + GM3  (cytosol)
   Genes: 303541_._4_._peg_._1468 or 303541_._4_._peg_._491

114. rxn03467 (rxn03467_c), EC 3.2.1.18
   H2O + GT1b <=> Neu5Ac + GD1b  (cytosol)
   Genes: 303541_._4_._peg_._1468 or 303541_._4_._peg_._491

115. rxn06760 (rxn06760_c), EC 3.2.1.18
   Neu5Ac + GM1 <=> H2O + GD1a  (cytosol)
   Genes: 303541_._4_._peg_._1468 or 303541_._4_._peg_._491

116. rxn03185 (rxn03185_c), EC 2.4.99.8
   CMP-N-acetylneuraminate + GD1a <=> CMP + H+ + GT1b  (cytosol)
   Genes: 303541_._4_._peg_._120

117. rxn06759 (rxn06759_c), EC 2.4.99.8
   CMP-N-acetylneuraminate + GM1 <=> CMP + H+ + GD1b  (cytosol)
   Genes: 303541_._4_._peg_._120

118. anteisopentadecanoyl-phosphatidate cytidylyltransferase (rxn10224_c), EC 2.7.7.41
   CTP + 1,2-dianteisopentadecanoyl-sn-glycerol 3-phosphate <=> PPi + H+ + CDP-1,2-dianteisopentadecanoylglycerol  (cytosol)
   Genes: 303541_._4_._peg_._192

119. UDPglucosamine 4-epimerase (rxn02737_c), EC 5.1.3.16
   UDP-glucosamine <=> UDP-galactosamine  (cytosol)
   Genes: 303541_._4_._peg_._1505 or 303541_._4_._peg_._273

120. Arbutin 6-phosphate glucohydrolase (rxn08025_c), EC 3.2.1.86
   H2O + Arbutin-6P <=> D-glucose-6-phosphate + Quinol  (cytosol)
   Genes: 303541_._4_._peg_._1031 or 303541_._4_._peg_._1032 or 303541_._4_._peg_._1459 or 303541_._4_._peg_._175 or 303541_._4_._peg_._479 or 303541_._4_._peg_._491 or 303541_._4_._peg_._6 or 303541_._4_._peg_._7 or 303541_._4_._peg_._723 or 303541_._4_._peg_._834

121. D-glucose-6-phosphate aldose-ketose-isomerase (rxn00558_c), EC 5.3.1.9
   D-glucose-6-phosphate <=> D-fructose-6-phosphate  (cytosol)
   Genes: 303541_._4_._peg_._500

122. ITP:D-fructose-6-phosphate 1-phosphotransferase (rxn00557_c), EC 2.7.1.11
   ITP + D-fructose-6-phosphate <=> H+ + IDP + D-fructose-1,6-bisphosphate  (cytosol)
   Genes: 303541_._4_._peg_._1280 or 303541_._4_._peg_._1281

123. UTP:D-fructose-6-phosphate 1-phosphotransferase (rxn00556_c), EC 2.7.1.11
   UTP + D-fructose-6-phosphate <=> UDP + H+ + D-fructose-1,6-bisphosphate  (cytosol)
   Genes: 303541_._4_._peg_._1280 or 303541_._4_._peg_._1281

124. ADP:D-fructose-6-phosphate 1-phosphotransferase (rxn04043_c), EC 2.7.1.146
   ADP + D-fructose-6-phosphate <=> AMP + 2 H+ + D-fructose-1,6-bisphosphate  (cytosol)
   Genes: 303541_._4_._peg_._846

125. CTP:D-fructose-6-phosphate 1-phosphotransferase (rxn00554_c), EC 2.7.1.11
   CTP + D-fructose-6-phosphate <=> H+ + CDP + D-fructose-1,6-bisphosphate  (cytosol)
   Genes: 303541_._4_._peg_._1280 or 303541_._4_._peg_._1281

126. ATP:D-fructose 6-phosphotransferase (rxn00547_c), EC 2.7.1.1, 2.7.1.4
   ATP + D-Fructose <=> ADP + H+ + D-fructose-6-phosphate  (cytosol)
   Genes: 303541_._4_._peg_._861

127. D-mannose-6-phosphate aldose-ketose-isomerase (rxn00559_c), EC 5.3.1.8
   D-mannose-6-phosphate <=> D-fructose-6-phosphate  (cytosol)
   Genes: 303541_._4_._peg_._507

128. O-Acylcarnitine acylhydrolase (rxn06062_c), EC 3.1.1.28
   H2O + O-Acylcarnitine <=> Carboxylic acid + H+ + Carnitine  (cytosol)
   Genes: 303541_._4_._peg_._614

129. 6-phospho-beta-glucosidase (rxn09992_c)
   H2O + Salicin-6P => D-glucose-6-phosphate + Saligenin  (cytosol)
   Genes: 303541_._4_._peg_._1031 or 303541_._4_._peg_._1032 or 303541_._4_._peg_._1459 or 303541_._4_._peg_._175 or 303541_._4_._peg_._479 or 303541_._4_._peg_._491 or 303541_._4_._peg_._6 or 303541_._4_._peg_._7 or 303541_._4_._peg_._723 or 303541_._4_._peg_._834

130. citrate oxaloacetate-lyase (forming acetate from the pro-S carboxymethyl group of citrate) (rxn00265_c), EC 4.1.3.6
   Citrate <=> Acetate + Oxaloacetate  (cytosol)
   Genes: 303541_._4_._peg_._261 or 303541_._4_._peg_._262 or 303541_._4_._peg_._260

131. ATP:erythritol 4-phosphotransferase (rxn01754_c), EC 2.7.1.27
   ATP + Phycite <=> ADP + D-Erythritol 4-phosphate  (cytosol)
   Genes: 303541_._4_._peg_._1372 or 303541_._4_._peg_._513

132. rxn04132 (rxn04132_c)
   H2O + 5-Hydroxyisourate => CO2 + H+ + (R)-Allantoin  (cytosol)

133. anteisopentadecanoyl-lipoteichoic acid synthesis (n=24), linked, unsubstituted (rxn10296_c), EC 2.7.8.12
   24 CDPglycerol + Diglucosyl-1,2 dianteisopentadecanoylglycerol <=> 24 CMP + 24 H+ + Anteisopentadecanoyllipoteichoic acid (n=24), linked, unsubstituted  (cytosol)
   Genes: 303541_._4_._peg_._688

134. anteisopentadecanoyl-lipoteichoic acid synthesis (n=24), linked, glucose substituted (rxn10305_c), EC 2.4.1.52
   24 UDP-glucose + Anteisopentadecanoyllipoteichoic acid (n=24), linked, unsubstituted <=> 24 UDP + Anteisopentadecanoyllipoteichoic acid (n=24), linked, glucose substituted  (cytosol)
   Genes: 303541_._4_._peg_._1552

135. anteisopentadecanoyl-lipoteichoic acid synthesis (n=24), unlinked, D-alanine substituted (rxn10323_c)
   24 ATP + 24 D-Alanine + Anteisopentadecanoyllipoteichoic acid (n=24), linked, unsubstituted => 24 PPi + 24 AMP + 47 H+ + Anteisopentadecanoyllipoteichoic acid (n=24), linked, D-alanine substituted  (cytosol)
   Genes: 303541_._4_._peg_._1298

136. ATP:protein-L-histidine N(pi)-phosphotransferase (rxn06197_c), EC 2.7.13.1
   ATP + Protein histidine <=> ADP + H+ + Protein N-pros-phosphohistidine  (cytosol)
   Genes: 303541_._4_._peg_._518

137. CDP-diacylglycerol synthetase (n-C18:1) (rxn08312_c), EC 2.7.7.41
   CTP + 1,2-dioctadec-11-enoyl-sn-glycerol 3-phosphate <=> PPi + H+ + CDP-1,2-dioctadec-11-enoylglycerol  (cytosol)
   Genes: 303541_._4_._peg_._192

138. rxn06750 (rxn06750_c), EC 2.4.99.8
   CMP-N-acetylneuraminate + GM2 <=> CMP + H+ + GD2  (cytosol)
   Genes: 303541_._4_._peg_._120

139. beta-glucosidase (methyl-alpha-D-glucoside) (rxn09978_c), EC 3.2.1.21
   H2O + alpha-Methyl-D-glucoside <=> D-Glucose + Methanol  (cytosol)
   Genes: 303541_._4_._peg_._1468 or 303541_._4_._peg_._491

140. D-glucose aldose-ketose-isomerase (rxn00223_c), EC 5.3.1.5
   D-Glucose <=> D-Fructose  (cytosol)
   Genes: 303541_._4_._peg_._500

141. beta-glucosidase (rxn09979_c), EC 3.2.1.21
   H2O + beta-Methylglucoside <=> D-Glucose + Methanol  (cytosol)
   Genes: 303541_._4_._peg_._1468 or 303541_._4_._peg_._491

142. malonate carboxy-lyase (biotin-independent/biotin-dependent) (rxn12206_c), EC 4.1.1.88, 4.1.1.89
   H+ + Malonate => CO2 + Acetate  (cytosol)
   Genes: 303541_._4_._peg_._181 and 303541_._4_._peg_._182 and 303541_._4_._peg_._183 and 303541_._4_._peg_._183

143. CDP-diacylglycerol synthetase (n-C16:0) (rxn08309_c), EC 2.7.7.41
   CTP + 1,2-dihexadecanoyl-sn-glycerol 3-phosphate <=> PPi + H+ + CDP-1,2-dihexadecanoylglycerol  (cytosol)
   Genes: 303541_._4_._peg_._192

144. [Protein]-L-serine epimerase (rxn06870_c), EC 5.1.1.16
   Protein serine <=> [Protein]-D-serine  (cytosol)
   Genes: 303541_._4_._peg_._1563

145. ADP:D-ribose-5-phosphate adenylyltransferase (rxn00773_c), EC 2.7.7.35
   ADP + ribose-5-phosphate <=> Phosphate + ADPribose  (cytosol)
   Genes: 303541_._4_._peg_._1550

146. isopentadecanoyl-lipoteichoic acid synthesis (n=24), linked, unsubstituted (rxn10295_c), EC 2.7.8.12
   24 CDPglycerol + Diglucosyl-1,2 diisopentadecanoylglycerol <=> 24 CMP + 24 H+ + Isopentadecanoyllipoteichoic acid (n=24), linked, unsubstituted  (cytosol)
   Genes: 303541_._4_._peg_._688

147. isopentadecanoyl-lipoteichoic acid synthesis (n=24), linked, glucose substituted (rxn10304_c), EC 2.4.1.52
   24 UDP-glucose + Isopentadecanoyllipoteichoic acid (n=24), linked, unsubstituted <=> 24 UDP + Isopentadecanoyllipoteichoic acid (n=24), linked, glucose substituted  (cytosol)
   Genes: 303541_._4_._peg_._1552

148. isopentadecanoyl-lipoteichoic acid synthesis (n=24), unlinked, D-alanine substituted (rxn10322_c)
   24 ATP + 24 D-Alanine + Isopentadecanoyllipoteichoic acid (n=24), linked, unsubstituted => 24 PPi + 24 AMP + 48 H+ + Isopentadecanoyllipoteichoic acid (n=24), linked, D-alanine substituted  (cytosol)
   Genes: 303541_._4_._peg_._1298

149. CMP-N-acetylneuraminate:alpha-N-acetylneuraminyl-2,3-beta-D-galactoside alpha-2,8-N-acetylneuraminyltransferase (rxn06728_c), EC 2.4.99.8
   CMP-N-acetylneuraminate + alpha-N-Acetylneuraminyl-2,3-beta-D-galactosyl-R <=> CMP + H+ + alpha-N-Acetylneuraminyl-2,8-alpha-N-acetylneuraminyl-2,3-beta-D- galactosyl-R  (cytosol)
   Genes: 303541_._4_._peg_._120

150. Lysolecithin 2,3-acylmutase (rxn02391_c), EC 5.4.1.1
   3-Lysolecithin <=> 2-Lysolecithin  (cytosol)
   Genes: 303541_._4_._peg_._546

151. isopentadecanoyl-phosphatidate cytidylyltransferase (rxn10223_c), EC 2.7.7.41
   CTP + 1,2-diisopentadecanoyl-sn-glycerol 3-phosphate <=> PPi + H+ + CDP-1,2-diisopentadecanoylglycerol  (cytosol)
   Genes: 303541_._4_._peg_._192

152. 6-phospho-beta-D-glucosyl-(1->4)-D-glucose 6-phosphoglucohydrolase (rxn00608_c), EC 3.2.1.86
   H2O + cellobiose 6-phoshate => D-Glucose + D-glucose-6-phosphate  (cytosol)
   Genes: (303541_._4_._peg_._1031 or 303541_._4_._peg_._1032 or 303541_._4_._peg_._1459 or 303541_._4_._peg_._175 or 303541_._4_._peg_._479 or 303541_._4_._peg_._491 or 303541_._4_._peg_._6 or 303541_._4_._peg_._7 or 303541_._4_._peg_._723 or 303541_._4_._peg_._834) or (303541_._4_._peg_._1031 or 303541_._4_._peg_._1032 or 303541_._4_._peg_._1459 or 303541_._4_._peg_._175 or 303541_._4_._peg_._479 or 303541_._4_._peg_._491 or 303541_._4_._peg_._6 or 303541_._4_._peg_._7 or 303541_._4_._peg_._723 or 303541_._4_._peg_._834)

153. myristoyl-lipoteichoic acid synthesis (n=24), linked, unsubstituted (rxn10290_c), EC 2.7.8.12
   24 CDPglycerol + Diglucosyl-1,2 dimyristoylglycerol <=> 24 CMP + 24 H+ + Myristoyllipoteichoic acid (n=24), linked, unsubstituted  (cytosol)
   Genes: 303541_._4_._peg_._688

154. myristoyl-lipoteichoic acid synthesis (n=24), unlinked, D-alanine substituted (rxn10317_c)
   24 ATP + 24 D-Alanine + Myristoyllipoteichoic acid (n=24), linked, unsubstituted => 24 PPi + 24 AMP + 50 H+ + Myristoyllipoteichoic acid (n=24), linked, D-alanine substituted  (cytosol)
   Genes: 303541_._4_._peg_._1298

155. myristoyl-lipoteichoic acid synthesis (n=24), linked, glucose substituted (rxn10299_c), EC 2.4.1.52
   24 UDP-glucose + Myristoyllipoteichoic acid (n=24), linked, unsubstituted <=> 24 UDP + Myristoyllipoteichoic acid (n=24), linked, glucose substituted  (cytosol)
   Genes: 303541_._4_._peg_._1552

156. Undecaprenyl-diphospho-N-acetylmuramoyl-(N-acetylglucosamine)- (rxn03409_c), EC 6.3.1.2
   ATP + NH3 + Undecaprenyl-diphospho-N-acetylmuramoyl--N-acetylglucosamine-L-ala-D-glu-meso-2-6-diaminopimeloyl-D-ala-D-ala => ADP + Phosphate + H+ + Undecaprenyl-diphospho-N-acetylmuramoyl-(N-acetylglucosamine)-L-alanyl-D-glutaminyl-meso-2,6-diaminopimeloyl-D-alanyl-D-alanine  (cytosol)
   Genes: 303541_._4_._peg_._92

157. CDP-glycerol:poly(glycerophosphate) glycerophosphotransferase (rxn10192_c), EC 2.7.8.12
   45 CDPglycerol + N-Acetyl-beta-D-mannosaminyl-1,4-N-acetyl-D- glucosaminyldiphosphoundecaprenol <=> 45 CMP + 45 H+ + Prenol-45n teichoic acid  (cytosol)
   Genes: 303541_._4_._peg_._688 and 303541_._4_._peg_._688

158. Poly(glycerol-phosphate) alpha-glucosyltransferase (rxn10193_c), EC 2.4.1.52
   45 UDP-glucose + Prenol-45n teichoic acid <=> 45 UDP + Prenol-45n teichoic acid-glucose substituted  (cytosol)
   Genes: 303541_._4_._peg_._1552

159. D-alanine-poly(phosphoribitol) ligase (rxn10191_c), EC 6.1.1.13
   45 ATP + 45 D-Alanine + Prenol-45n teichoic acid => 45 PPi + 45 AMP + 90 H+ + Prenol-45n teichoic acid-alanine substituted  (cytosol)
   Genes: 303541_._4_._peg_._1295 and 303541_._4_._peg_._1296 and 303541_._4_._peg_._1298

160. adenylate kinase (Inorganic triphosphate) (rxn10052_c)
   AMP + Triphosphate <=> ADP + PPi  (cytosol)
   Genes: 303541_._4_._peg_._788

161. rxn04133 (rxn04133_c)
   H2O + 5-Hydroxyisourate => CO2 + H+ + Allantoin  (cytosol)

162. palmitoyl-lipoteichoic acid synthesis (n=24), linked, unsubstituted (rxn10289_c), EC 2.7.8.12
   24 CDPglycerol + Diglucosyl-1,2 dipalmitoylglycerol <=> 24 CMP + 24 H+ + Palmitoyllipoteichoic acid (n=24), linked, unsubstituted  (cytosol)
   Genes: 303541_._4_._peg_._688

163. palmitoyl-lipoteichoic acid synthesis (n=24), linked, glucose substituted (rxn10298_c), EC 2.4.1.52
   24 UDP-glucose + Palmitoyllipoteichoic acid (n=24), linked, unsubstituted <=> 24 UDP + Palmitoyllipoteichoic acid (n=24), linked, glucose substituted  (cytosol)
   Genes: 303541_._4_._peg_._1552

164. palmitoyl-lipoteichoic acid synthesis (n=24), unlinked, D-alanine substituted (rxn10316_c)
   24 ATP + 24 D-Alanine + Palmitoyllipoteichoic acid (n=24), linked, unsubstituted => 24 PPi + 24 AMP + 48 H+ + Palmitoyllipoteichoic acid (n=24), linked, D-alanine substituted  (cytosol)
   Genes: 303541_._4_._peg_._1298

165. hydrogen peroxide reductase (thioredoxin) (rxn09296_c), EC 1.11.1.-
   H2O2 + trdrd => 2 H2O + trdox  (cytosol)
   Genes: Thioredoxin

166. CDP-diacylglycerol synthetase (n-C14:0) (rxn08307_c), EC 2.7.7.41
   CTP + 1,2-ditetradecanoyl-sn-glycerol 3-phosphate <=> PPi + H+ + CDP-1,2-ditetradecanoylglycerol  (cytosol)
   Genes: 303541_._4_._peg_._192

167. Adenosine 3',5'-bisphosphate 3'-phosphohydrolase (rxn00137_c), EC 3.1.3.7
   H2O + Adenosine 3-5-bisphosphate => Phosphate + AMP  (cytosol)

168. 2-octaprenylphenol hydroxylase (rxn12225_c)
   O2 + 2 2-Octaprenylphenol => 2 2-Octaprenyl-6-hydroxyphenol  (cytosol)

169. 2-octaprenyl-6-methoxyphenol hydroxylase (rxn12224_c)
   O2 + 2-Octaprenyl-6-methoxyphenol => H2O + 2-Octaprenyl-6-methoxy-1,4-benzoquinone  (cytosol)

170. trans-hexaprenyltranstransferase (rxn03891_c), EC 2.5.1.-, 2.5.1.30
   Isopentenyldiphosphate + all-trans-Hexaprenyl diphosphate => PPi + H+ + all-trans-Heptaprenyl diphosphate  (cytosol)

171. rxn12008 (rxn12008_c), EC 2.5.1.-
   Isopentenyldiphosphate + all-trans-Heptaprenyl diphosphate => PPi + H+ + Farnesylfarnesylgeraniol  (cytosol)

172. Lysophospholipase L1 (2-acylglycerophosphoglycerol, n-C18:0) (periplasm) (rxn08815_c), EC 3.1.1.5
   H+ + ocdca + Glycerophosphoglycerol => H2O + 1-Acyl-sn-glycero-3-phosphoglycerol octadecanoyl  (cytosol)

173. Phospholipase A2 (phosphatidylglycerol, n-C18:0) (periplasm) (rxn09163_c), EC 3.1.1.4
   H+ + ocdca + 1-Acyl-sn-glycero-3-phosphoglycerol octadecanoyl => H2O + Phosphatidylglycerol dioctadecanoyl  (cytosol)

174. stearoyl-cardiolipin synthase (rxn10336_c)
   2 Phosphatidylglycerol dioctadecanoyl => Glycerol + Stearoylcardiolipin (B. subtilis)  (cytosol)

175. TECA4S (rxn10197_c)
   H2O + 30 UDP-glucose + 30 UDP-N-acetyl-D-galactosamine => 30 UDP + 30 H+ + 30 UMP + tcam  (cytosol)

176. L-Lactate dehydrogenase (menaquinone) (rxn08793_c), EC 1.1.2.3
   L-Lactate + Menaquinone 8 => Pyruvate + Menaquinol 8  (cytosol)
   Genes: 303541_._4_._peg_._1076 or 303541_._4_._peg_._255 or 303541_._4_._peg_._845

177. 5-methyl-3-oxo-hexanoyl-ACP:NADP+ oxidoreductase (rxn05385_c), EC 1.1.1.0
   NADPH + H+ + 5-methyl-3-oxo-hexanoyl-ACP => NADP + 5-methyl-3-hydroxy-hexanoyl-ACP  (cytosol)

178. 5-methyl-3-hydroxy-hexanoyl-ACP hydro-lyase (rxn05386_c), EC 4.2.1.0
   5-methyl-3-hydroxy-hexanoyl-ACP => H2O + 5-methyl-trans-hex-2-enoyl-ACP  (cytosol)

179. 5-methyl-trans-hex-2-enoyl-ACP:NADP+ oxidoreductase (A-specific) (rxn05387_c), EC 1.3.1.0
   NADPH + H+ + 5-methyl-trans-hex-2-enoyl-ACP => NADP + 5-methyl-hexanoyl-ACP  (cytosol)

180. 5-methyl-hexanoyl-ACP:malonyl-[acyl-carrier-protein] C-acyltransferase (decarboxylating) (rxn05388_c), EC 2.3.1.0
   Malonyl-acyl-carrierprotein- + 5-methyl-hexanoyl-ACP => CO2 + ACP + 7-methyl-3-oxo-octanoyl-ACP  (cytosol)

181. 3-methylbutanoyl-CoA:[acyl-carrier-protein] transferase (rxn05383_c), EC 2.3.1.0
   Isovaleryl-CoA + ACP => CoA + H+ + isovaleryl-ACP  (cytosol)

182. 3-methylbutanoyl-ACP:malonyl-[acyl-carrier-protein] C-acyltransferase (decarboxylating) (rxn05384_c), EC 2.3.1.0
   Malonyl-acyl-carrierprotein- + isovaleryl-ACP => CO2 + ACP + 5-methyl-3-oxo-hexanoyl-ACP  (cytosol)

183. Fatty acid biosynthesis (n-C18:0) (rxn10954_c)
   8 H2O + 16 NADP + 7 CO2 + 7 ACP + Octadecanoyl-ACP => 16 NADPH + 15 H+ + Acetoacetyl-ACP + 7 Malonyl-acyl-carrierprotein-  (cytosol)

184. 4-methyl-hexanoyl-ACP:malonyl-[acyl-carrier-protein] C-acyltransferase (decarboxylating) (rxn05363_c), EC 2.3.1.0
   Malonyl-acyl-carrierprotein- + 4-methyl-hexanoyl-ACP => CO2 + ACP + 6-methyl-3-oxo-octanoyl-ACP  (cytosol)

185. 2-methylbutanoyl-CoA:[acyl-carrier-protein] transferase (rxn05358_c), EC 2.3.1.0
   2-Methylbutyryl-CoA + ACP => CoA + H+ + 2-methylbutyryl-ACP  (cytosol)

186. 4-methyl-3-oxo-hexanoyl-ACP:malonyl-[acyl-carrier-protein] C-acyltransferase (decarboxylating) (rxn05359_c), EC 2.3.1.0
   Malonyl-acyl-carrierprotein- + 2-methylbutyryl-ACP => CO2 + ACP + 4-methyl-3-oxo-hexanoyl-ACP  (cytosol)

187. 4-methyl-3-oxo-hexanoyl-ACP:NADP+ oxidoreductase (rxn05360_c), EC 1.1.1.0
   NADPH + H+ + 4-methyl-3-oxo-hexanoyl-ACP => NADP + 4-methyl-3-hydroxy-hexanoyl-ACP  (cytosol)

188. 4-methyl-3-hydroxy-hexanoyl-ACP hydro-lyase (rxn05361_c), EC 4.2.1.0
   4-methyl-3-hydroxy-hexanoyl-ACP => H2O + 4-methyl-trans-hex-2-enoyl-ACP  (cytosol)

189. 4-methyl-trans-hex-2-enoyl-ACP:NAD+ oxidoreductase (A-specific) (rxn05433_c), EC 1.3.1.0
   NADH + H+ + 4-methyl-trans-hex-2-enoyl-ACP => NAD + 4-methyl-hexanoyl-ACP  (cytosol)

190. 6-methyl-3-oxo-octanoyl-ACP:NADP+ oxidoreductase (rxn05364_c), EC 1.1.1.0
   NADPH + H+ + 6-methyl-3-oxo-octanoyl-ACP => NADP + 6-methyl-3-hydroxy-octanoyl-ACP  (cytosol)

191. 6-methyl-3-hydroxy-octanoyl-ACP hydro-lyase (rxn05365_c), EC 4.2.1.0
   6-methyl-3-hydroxy-octanoyl-ACP => H2O + 6-methyl-trans-oct-2-enoyl-ACP  (cytosol)

192. 6-methyl-trans-oct-2-enoyl-ACP:NAD+ oxidoreductase (A-specific) (rxn05434_c), EC 1.3.1.0
   NADH + H+ + 6-methyl-trans-oct-2-enoyl-ACP => NAD + 6-methyl-octanoyl-ACP  (cytosol)

193. 6-methyl-octanoyl-ACP:malonyl-[acyl-carrier-protein] C-acyltransferase (decarboxylating) (rxn05367_c), EC 2.3.1.0
   Malonyl-acyl-carrierprotein- + 6-methyl-octanoyl-ACP => CO2 + ACP + 8-methyl-3-oxo-decanoyl-ACP  (cytosol)

194. 8-methyl-3-oxo-decanoyl-ACP:NADP+ oxidoreductase (rxn05368_c), EC 1.1.1.0
   NADPH + H+ + 8-methyl-3-oxo-decanoyl-ACP => NADP + 8-methyl-3-hydroxy-decanoyl-ACP  (cytosol)

195. 8-methyl-3-hydroxy-decanoyl-ACP hydro-lyase (rxn05369_c), EC 4.2.1.0
   8-methyl-3-hydroxy-decanoyl-ACP => H2O + 8-methyl-trans-dec-2-enoyl-ACP  (cytosol)

196. 8-methyl-trans-dec-2-enoyl-ACP:NADP+ oxidoreductase (A-specific) (rxn05370_c), EC 1.3.1.0
   NADPH + H+ + 8-methyl-trans-dec-2-enoyl-ACP => NADP + 8-methyl-decanoyl-ACP  (cytosol)

197. 8-methyl-decanoyl-ACP:malonyl-[acyl-carrier-protein] C-acyltransferase (decarboxylating) (rxn05371_c), EC 2.3.1.0
   Malonyl-acyl-carrierprotein- + 8-methyl-decanoyl-ACP => CO2 + ACP + 10-methyl-3-oxo-dodecanoyl-ACP  (cytosol)

198. 10-methyl-3-oxo-dodecanoyl-ACP:NADP+ oxidoreductase (rxn05372_c), EC 1.1.1.0
   NADPH + H+ + 10-methyl-3-oxo-dodecanoyl-ACP => NADP + 10-methyl-3-hydroxy-dodecanoyl-ACP  (cytosol)

199. 10-methyl-3-hydroxy-dodecanoyl-ACP hydro-lyase (rxn05373_c), EC 4.2.1.0
   10-methyl-3-hydroxy-dodecanoyl-ACP => H2O + 10-methyl-trans-dodec-2-enoyl-ACP  (cytosol)

200. 10-methyl-trans-dodec-2-enoyl-ACP:NAD+ oxidoreductase (A-specific) (rxn05436_c), EC 1.3.1.0
   NADH + H+ + 10-methyl-trans-dodec-2-enoyl-ACP => NAD + 10-methyl-dodecanoyl-ACP  (cytosol)

201. 10-methyl-dodecanoyl-ACP:malonyl-[acyl-carrier-protein] C-acyltransferase (decarboxylating) (rxn05375_c), EC 2.3.1.0
   Malonyl-acyl-carrierprotein- + 10-methyl-dodecanoyl-ACP => CO2 + ACP + 12-methyl-3-oxo-tetra-decanoyl-ACP  (cytosol)

202. 12-methyl-3-oxo-tetra-decanoyl-ACP:NADP+ oxidoreductase (rxn05376_c), EC 1.1.1.0
   NADPH + H+ + 12-methyl-3-oxo-tetra-decanoyl-ACP => NADP + 12-methyl-3-hydroxy-tetra-decanoyl-ACP  (cytosol)

203. 12-methyl-3-hydroxy-tetra-decanoyl-ACP hydro-lyase (rxn05377_c), EC 4.2.1.0
   12-methyl-3-hydroxy-tetra-decanoyl-ACP => H2O + 12-methyl-trans-tetra-dec-2-enoyl-ACP  (cytosol)

204. 12-methyl-trans-tetra-dec-2-enoyl-ACP:NAD+ oxidoreductase (A-specific) (rxn05437_c), EC 1.3.1.0
   NADH + H+ + 12-methyl-trans-tetra-dec-2-enoyl-ACP => NAD + 12-methyl-tetra-decanoyl-ACP  (cytosol)

205. 12-methyl-tetra-decanoyl-ACP:malonyl-[acyl-carrier-protein] C-acyltransferase (decarboxylating) (rxn05379_c), EC 2.3.1.0
   Malonyl-acyl-carrierprotein- + 12-methyl-tetra-decanoyl-ACP => CO2 + ACP + 14-methyl-3-oxo-hexa-decanoyl-ACP  (cytosol)

206. 14-methyl-3-oxo-hexa-decanoyl-ACP:NADP+ oxidoreductase (rxn05380_c), EC 1.1.1.0
   NADPH + H+ + 14-methyl-3-oxo-hexa-decanoyl-ACP => NADP + 14-methyl-3-hydroxy-hexa-decanoyl-ACP  (cytosol)

207. 14-methyl-3-hydroxy-hexa-decanoyl-ACP hydro-lyase (rxn05381_c), EC 4.2.1.0
   14-methyl-3-hydroxy-hexa-decanoyl-ACP => H2O + 14-methyl-trans-hexa-dec-2-enoyl-ACP  (cytosol)

208. 14-methyl-trans-hexa-dec-2-enoyl-ACP:NADP+ oxidoreductase (A-specific) (rxn05382_c), EC 1.3.1.0
   NADPH + H+ + 14-methyl-trans-hexa-dec-2-enoyl-ACP => NADP + 14-methyl-hexa-decanoyl-ACP  (cytosol)

209. 14-methyl-hexa-decanoyl-ACP:[acyl-carrier-protein] transferase (rxn05452_c), EC 2.3.1.0
   CoA + 2 H+ + 14-methyl-hexa-decanoyl-ACP => fa12coa + ACP  (cytosol)

210. 11-methyl-dodecanoyl-ACP:malonyl-[acyl-carrier-protein] C-acyltransferase (decarboxylating) (rxn05400_c), EC 2.3.1.0
   Malonyl-acyl-carrierprotein- + 11-methyl-dodecanoyl-ACP => CO2 + ACP + 13-methyl-3-oxo-tetra-decanoyl-ACP  (cytosol)

211. 13-methyl-3-oxo-tetra-decanoyl-ACP:NADP+ oxidoreductase (rxn05401_c), EC 1.1.1.0
   NADPH + H+ + 13-methyl-3-oxo-tetra-decanoyl-ACP => NADP + 13-methyl-3-hydroxy-tetra-decanoyl-ACP  (cytosol)

212. 13-methyl-3-hydroxy-tetra-decanoyl-ACP hydro-lyase (rxn05402_c), EC 4.2.1.0
   13-methyl-3-hydroxy-tetra-decanoyl-ACP => H2O + 13-methyl-trans-tetra-dec-2-enoyl-ACP  (cytosol)

213. 13-methyl-trans-tetra-dec-2-enoyl-ACP:NAD+ oxidoreductase (A-specific) (rxn05443_c), EC 1.3.1.0
   NADH + H+ + 13-methyl-trans-tetra-dec-2-enoyl-ACP => NAD + 13-methyl-tetra-decanoyl-ACP  (cytosol)

214. 13-methyl-tetra-decanoyl-ACP:malonyl-[acyl-carrier-protein] C-acyltransferase (decarboxylating) (rxn05404_c), EC 2.3.1.0
   Malonyl-acyl-carrierprotein- + 13-methyl-tetra-decanoyl-ACP => CO2 + ACP + 15-methyl-3-oxo-hexa-decanoyl-ACP  (cytosol)

215. 15-methyl-3-oxo-hexa-decanoyl-ACP:NADP+ oxidoreductase (rxn05405_c), EC 1.1.1.0
   NADPH + H+ + 15-methyl-3-oxo-hexa-decanoyl-ACP => NADP + 15-methyl-3-hydroxy-hexa-decanoyl-ACP  (cytosol)

216. 15-methyl-3-hydroxy-hexa-decanoyl-ACP hydro-lyase (rxn05406_c), EC 4.2.1.0
   15-methyl-3-hydroxy-hexa-decanoyl-ACP => H2O + 15-methyl-trans-hexa-dec-2-enoyl-ACP  (cytosol)

217. 15-methyl-trans-hexa-dec-2-enoyl-ACP:NAD+ oxidoreductase (A-specific) (rxn05444_c), EC 1.3.1.0
   NADH + H+ + 15-methyl-trans-hexa-dec-2-enoyl-ACP => NAD + 15-methyl-hexa-decanoyl-ACP  (cytosol)

218. 15-methyl-hexa-decanoyl-ACP:[acyl-carrier-protein] transferase (rxn05454_c), EC 2.3.1.0
   CoA + 2 H+ + 15-methyl-hexa-decanoyl-ACP => fa11coa + ACP  (cytosol)

219. 9-methyl-decanoyl-ACP:malonyl-[acyl-carrier-protein] C-acyltransferase (decarboxylating) (rxn05396_c), EC 2.3.1.0
   Malonyl-acyl-carrierprotein- + 9-methyl-decanoyl-ACP => CO2 + ACP + 11-methyl-3-oxo-dodecanoyl-ACP  (cytosol)

220. 11-methyl-3-oxo-dodecanoyl-ACP:NADP+ oxidoreductase (rxn05397_c), EC 1.1.1.0
   NADPH + H+ + 11-methyl-3-oxo-dodecanoyl-ACP => NADP + 11-methyl-3-hydroxy-dodecanoyl-ACP  (cytosol)

221. 11-methyl-3-hydroxy-dodecanoyl-ACP hydro-lyase (rxn05398_c), EC 4.2.1.0
   11-methyl-3-hydroxy-dodecanoyl-ACP => H2O + 11-methyl-trans-dodec-2-enoyl-ACP  (cytosol)

222. 11-methyl-trans-dodec-2-enoyl-ACP:NAD+ oxidoreductase (A-specific) (rxn05442_c), EC 1.3.1.0
   NADH + H+ + 11-methyl-trans-dodec-2-enoyl-ACP => NAD + 11-methyl-dodecanoyl-ACP  (cytosol)

223. 7-methyl-octanoyl-ACP:malonyl-[acyl-carrier-protein] C-acyltransferase (decarboxylating) (rxn05392_c), EC 2.3.1.0
   Malonyl-acyl-carrierprotein- + 7-methyl-octanoyl-ACP => CO2 + ACP + 9-methyl-3-oxo-decanoyl-ACP  (cytosol)

224. 9-methyl-3-oxo-decanoyl-ACP:NADP+ oxidoreductase (rxn05393_c), EC 1.1.1.0
   NADPH + H+ + 9-methyl-3-oxo-decanoyl-ACP => NADP + 9-methyl-3-hydroxy-decanoyl-ACP  (cytosol)

225. 9-methyl-3-hydroxy-decanoyl-ACP hydro-lyase (rxn05394_c), EC 4.2.1.0
   9-methyl-3-hydroxy-decanoyl-ACP => H2O + 9-methyl-trans-dec-2-enoyl-ACP  (cytosol)

226. 9-methyl-trans-dec-2-enoyl-ACP:NADP+ oxidoreductase (A-specific) (rxn05395_c), EC 1.3.1.0
   NADPH + H+ + 9-methyl-trans-dec-2-enoyl-ACP => NADP + 9-methyl-decanoyl-ACP  (cytosol)

227. 7-methyl-3-oxo-octanoyl-ACP:NADP+ oxidoreductase (rxn05389_c), EC 1.1.1.0
   NADPH + H+ + 7-methyl-3-oxo-octanoyl-ACP => NADP + 7-methyl-3-hydroxy-octanoyl-ACP  (cytosol)

228. 7-methyl-3-hydroxy-octanoyl-ACP hydro-lyase (rxn05390_c), EC 4.2.1.0
   7-methyl-3-hydroxy-octanoyl-ACP => H2O + 7-methyl-trans-oct-2-enoyl-ACP  (cytosol)

229. 7-methyl-trans-oct-2-enoyl-ACP:NADP+ oxidoreductase (A-specific) (rxn05391_c), EC 1.3.1.0
   NADPH + H+ + 7-methyl-trans-oct-2-enoyl-ACP => NADP + 7-methyl-octanoyl-ACP  (cytosol)

230. 1,4-dihydroxy-2-naphthoate octaprenyltransferase (rxn05267_c)
   NADH + CO2 + PPi + H+ + 2dmmq7 => NAD + 1-4-Dihydroxy-2-naphthoate + all-trans-Heptaprenyl diphosphate  (cytosol)

231. S-adenosylmethione:2-demthylmenaquinone methyltransferase (menaquinone 7) (rxn13661_c)
   S-Adenosyl-homocysteine + H+ + Menaquinone 7 => S-Adenosyl-L-methionine + 2dmmq7  (cytosol)

232. S-adenosylmethione:2-demethylmenaquinone methyltransferase (rxn10094_c)
   S-Adenosyl-L-methionine + 2-Demethylmenaquinone 8 => S-Adenosyl-homocysteine + H+ + Menaquinone 8  (cytosol)